Clostridium ljungdahlii DSM 13528 (matthiaskoenig/cy3sbml): SOB reactions
Organism: Clostridium ljungdahlii DSM 13528
3 reactions and 3 genes.
The model file names no subsystems; reactions are grouped by the subsystem or pathway that their identifiers have in BiGG, VMH, KEGG or MetaCyc, so a group may be only a fragment of its pathway.

reaction | equation | compartment | EC | gene rule | PMID
ACOAD1z: acyl-CoA dehydrogenase (butanoyl-CoA), ferredoxin coupled | ferredoxin (oxidized form 4:2) + Crotonoyl-CoA + 2 NADH → 2 NAD+ + ferredoxin (reduced form 4:2) + Butanoyl-CoA | cytosol | - | CLJU_RS19410 and CLJU_RS19405 and CLJU_RS19400 | - Closed in the default model.
BTOHt: Butanol transport by diffusion | butanol [extracellular] → butanol [cytosol] | several | - | - | - Closed in the default model.
BUTt: Butyrate transport (diffusion) | Butyrate (n-C4:0) [extracellular] → Butyrate (n-C4:0) [cytosol] | several | - | - | - Closed in the default model.

Genes: CLJU_RS19410, CLJU_RS19405, CLJU_RS19400